Pathway: Glycerolipid metabolism - Arthrobacter sp. ERGS1:01
KEGG pathway are00561
Organism: Arthrobacter sp. ERGS1:01 (Prokaryotes > Bacteria > Actinomycetota > Arthrobacter)
The steps and any description are KEGG's general ones. This genome's genes are matched to them by orthology.
Class: Metabolism > Lipid metabolism

## Reactions
* 1-Acyl-sn-glycerol 3-phosphate => Phosphatidate. Phosphatidate + CoA <=> 1-Acyl-sn-glycerol 3-phosphate + Acyl-CoA (R02241, EC 2.3.1.51). Catalysed by 1-acyl-sn-glycerol-3-phosphate acyltransferase: AL755_08045, AL755_11350, AL755_15075.
* sn-Glycerol 3-phosphate => Glycerol. sn-Glycerol 3-phosphate + H2O <=> Glycerol + Orthophosphate (R00841, EC 3.1.3.21). Catalysed by glycerol-1-phosphatase: AL755_07810.
* Glycerol => sn-Glycerol 3-phosphate. ATP + Glycerol <=> ADP + sn-Glycerol 3-phosphate (R00847, EC 2.7.1.30). Catalysed by glycerol kinase: glpK (AL755_12300).
* 1,2-Diacyl-sn-glycerol => Phosphatidate. ATP + 1,2-Diacyl-sn-glycerol <=> ADP + Phosphatidate (R02240, EC 2.7.1.107). Catalysed by diacylglycerol kinase (ATP): AL755_16555, AL755_13440.
* Digalactosyl-diacylglycerol => 1,2-Diacyl-3-beta-D-galactosyl-sn-glycerol. Digalactosyl-diacylglycerol + H2O <=> 1,2-Diacyl-3-beta-D-galactosyl-sn-glycerol + D-Galactose (R04470, EC 3.2.1.22). Catalysed by alpha-galactosidase: AL755_09715, AL755_18495.
* Glycerone => Glycerone phosphate. Phosphoenolpyruvate + Glycerone <=> Pyruvate + Glycerone phosphate (R01012, EC 2.7.1.121). Catalysed by phosphoenolpyruvate---glycerone phosphotransferase subunit DhaK: AL755_00880; phosphoenolpyruvate---glycerone phosphotransferase subunit DhaL: AL755_00885; phosphoenolpyruvate---glycerone phosphotransferase subunit DhaM: AL755_00890.
* D-Glyceraldehyde <=> D-Glycerate. D-Glyceraldehyde + NAD+ + H2O <=> D-Glycerate + NADH + H+ (R01752, EC 1.2.1.3). Catalysed by aldehyde dehydrogenase (NAD+): AL755_12735, AL755_04085.
* D-Glycerate => 2-Phospho-D-glycerate. D-Glycerate + ATP <=> 2-Phospho-D-glycerate + ADP (R08572, EC 2.7.1.165). Catalysed by glycerate 2-kinase: AL755_10440, AL755_00610.
* Glycerol <=> D-Glyceraldehyde. Glycerol + NADP+ <=> D-Glyceraldehyde + NADPH + H+ (R01041, EC 1.1.1.2). Catalysed by alcohol dehydrogenase (NADP+): AL755_15900.
